CoA synthesis in Providencia alcalifaciens DSM 30120
Subsystem of AGORA2 Providencia alcalifaciens DSM 30120, a genome-scale metabolic model of Providencia alcalifaciens DSM 30120, version 2.01. It holds 12 reactions and 10 genes.
Reactions are grouped by the subsystem they have in other AGORA2 strains.

reaction | equation | compartment | EC | gene rule | PMID
MOHMT: 3-methyl-2-oxobutanoate hydroxymethyltransferase | 3-methyl-2-oxobutanoate + H2O + 5,10-Methylenetetrahydrofolate => 2-Dehydropantoate + 5,6,7,8-Tetrahydrofolate | cytoplasm | 2.1.2.11 | 520999.6.2170.peg | -
DPR: 2-dehydropantoate 2-reductase | 2-Dehydropantoate + H+ + NADPH => NADP+ + (R)-Pantoate | cytoplasm | 1.1.1.169 | 520999.6.211.peg | -
PANTS: pantothenate synthase | beta-alanine + ATP + (R)-Pantoate => AMP + H+ + (R)-Pantothenate + Diphosphate | cytoplasm | 6.3.2.1 | 520999.6.2171.peg | -
PNTK: Pantothenate Kinase | ATP + (R)-Pantothenate => D-4-Phosphopantothenate + ADP + H+ | cytoplasm | 2.7.1.33 | 520999.6.3221_7.peg | -
PPNCL3: Phosphopantothenate-Cysteine Ligase | D-4-Phosphopantothenate + ATP + L-cysteine => N-((R)-4-Phosphopantothenoyl)-L-cysteine + AMP + H+ + Diphosphate | cytoplasm | 6.3.2.-, 6.3.2.5 | 520999.6.peg.3364 | -
PPCDC: Phosphopantothenoylcysteine Decarboxylase | N-((R)-4-Phosphopantothenoyl)-L-cysteine + H+ => CO2 + Pantetheine 4-phosphate | cytoplasm | 4.1.1.36 | 520999.6.3364.peg | -
PTPAT: Phosphopantetheine Adenylyltransferase (Ec 2.7.7.3) | ATP + H+ + Pantetheine 4-phosphate => Dephospho-CoA + Diphosphate | cytoplasm | - | 520999.6.3350_15.peg | -
DPCOAK: Dephospho Coenzyme A Kinase | ATP + Dephospho-CoA => ADP + CoA + H+ | cytoplasm | 2.7.1.24 | 520999.6.3547_12.peg | -
r0578: ATP:Pantothenate 4-Phosphotransferase | ATP + pantetheine <=> ADP + H+ + Pantetheine 4-phosphate | cytoplasm | 2.7.1.33 | 520999.6.3221_7.peg | -
r0671: (R)-4-Phosphopantothenate:L-Cysteine Ligase Ec:6.3.2.5 | D-4-Phosphopantothenate + CTP + L-cysteine => N-((R)-4-Phosphopantothenoyl)-L-cysteine + CMP + H+ + Diphosphate | cytoplasm | 6.3.2.5 | 520999.6.3364.peg | -
ACPS1: acyl-carrier protein synthase | apoprotein + CoA => acyl carrier protein + H+ + adenosine 3,5-bismonophosphate(4-) | cytoplasm | 2.7.8.7 | 520999.6.peg.1554 | -
ACPpds: [acyl-carrier-protein] phosphodiesterase | acyl carrier protein + H2O => apoprotein + H+ + Pantetheine 4-phosphate | cytoplasm | 3.1.4.14 | 520999.6.peg.186 | -

Genes: 520999.6.peg.1554, 520999.6.peg.186, 520999.6.3547_12.peg, 520999.6.211.peg, 520999.6.2170.peg, 520999.6.2171.peg, 520999.6.3221_7.peg, 520999.6.3364.peg, 520999.6.peg.3364, 520999.6.3350_15.peg